blankName (saracardoso/Metabolic_Models): Ether lipid metabolism
Organism: Homo sapiens
8 reactions and 40 genes.

1. MAR07598, EC 3.1.3.4
   2-acyl-1-alkyl-sn-glycero-3-phosphate + H2O → 1-alkyl-2-acylglycerol + Pi  (cytosol)
   Genes: PLPP1 or LPIN2 or PLPPR2 or PLPPR4 or PLPPR3 or LPIN3 or LPIN1 or PLPP2 or PLPP5 or PLPP3 or PLPP4 Closed in the default model.

2. MAR07600, EC 2.7.8.2
   1-alkyl-2-acylglycerol + CDP-choline → 1-radyl-2-acyl-sn-glycero-3-phosphocholine + CMP + H+  (cytosol)
   Genes: CHPT1 or CEPT1 Closed in the default model.

3. MAR07615, EC 3.1.1.4
   1-radyl-2-acyl-sn-glycero-3-phosphocholine + H2O → 1-organyl-2-lyso-sn-glycero-3-phosphocholine + H+ + fatty acid pool  (cytosol)
   Genes: PLA2G10 or PLA2G3 or PLA2G4C or PLA2G4A or PLA2G2D or PLA2G12A or PLA2G5 or PLA2G12B or PLA2G2F or PLA2G4D or PLB1 or PLA2G4F or JMJD7-PLA2G4B or PLA2G1B or PLAAT3 or PLA2G6 or PLA2G2C or PLA2G4E or PLA2G2A or PLA2G2E or PLA2G4B Closed in the default model.

4. MAR07614, EC 2.3.1.23
   1-organyl-2-lyso-sn-glycero-3-phosphocholine + acyl-CoA pool → 1-radyl-2-acyl-sn-glycero-3-phosphocholine + CoA  (cytosol)
   Genes: LPCAT2 or LPCAT3 or LPCAT1 or LPCAT4 Closed in the default model.

5. MAR07610, EC 2.7.8.2
   1-alkyl-2-acetyl-sn-glycerol + CDP-choline ⇌ 2-acetyl-1-alkyl-sn-glycero-3-phosphocholine + CMP + H+  (cytosol)
   Genes: CHPT1 or CEPT1

6. fatty acyl-CoA reduction (MAR10061)
   2 H+ + 2 NADPH + acyl-CoA pool → CoA + 2 NADP+ + Hydroxy Alkyl Chain  (peroxisome)
   Genes: FAR2 or FAR1

7. MAR07602, EC 2.3.1.23
   1-(1-alkenyl)-sn-glycero-3-phosphoethanolamine + acyl-CoA pool → CoA + O-1-alk-1-enyl-2-acyl-sn-glycero-3-phosphoethanolamine  (cytosol)
   Genes: LPCAT2 or LPCAT3 or LPCAT1 or LPCAT4 Closed in the default model.

8. MAR07603, EC 3.1.1.4
   H2O + O-1-alk-1-enyl-2-acyl-sn-glycero-3-phosphoethanolamine → 1-(1-alkenyl)-sn-glycero-3-phosphoethanolamine + H+ + fatty acid pool  (cytosol)
   Genes: PLA2G10 or PLA2G3 or PLA2G4C or PLA2G4A or PLA2G2D or PLA2G12A or PLA2G5 or PLA2G12B or PLA2G2F or PLA2G4D or PLB1 or PLA2G4F or JMJD7-PLA2G4B or PLA2G1B or PLAAT3 or PLA2G6 or PLA2G2C or PLA2G4E or PLA2G2A or PLA2G2E or PLA2G4B Closed in the default model.

Genes: PLPP1, LPIN2, PLPPR2, PLPPR4, PLPPR3, LPIN3, LPIN1, PLPP2, PLPP5, PLPP3, PLPP4, CHPT1, CEPT1, LPCAT2, LPCAT3, LPCAT1, LPCAT4, PLA2G10, PLA2G3, PLA2G4C, PLA2G4A, PLA2G2D, PLA2G12A, PLA2G5, PLA2G12B, PLA2G2F, PLA2G4D, PLB1, PLA2G4F, JMJD7-PLA2G4B, PLA2G1B, PLAAT3, PLA2G6, PLA2G2C, PLA2G4E, PLA2G2A, PLA2G2E, PLA2G4B, FAR2, FAR1